Transport in an organism or community that the file does not name (part 1 of 2)
Subsystem of SRR9220508.asm1 (Gibbons-Lab/2021_microbiome_course_data), a genome-scale metabolic model of an organism or community that the file does not name. It holds 219 reactions and 245 genes.
The model file names no subsystems; reactions are grouped by the subsystem or pathway that their identifiers have in BiGG, VMH, KEGG or MetaCyc, so a group may be only a fragment of its pathway.

reaction | equation | compartment | EC | gene rule | PMID
2HXMPt6: 2  hydroxymethyl phenol transport inout via proton symport | 2 Hydroxymethyl phenol [extracellular space] + H+ [extracellular space] <=> 2 Hydroxymethyl phenol [cytosol] + H+ [cytosol] | several | - | - | -
4HTHRtex: 4-hydroxy-L-threonine transport | 4-Hydroxy-L-threonine [extracellular space] <=> 4-Hydroxy-L-threonine [periplasm] | several | - | k141_111_37 or k141_144_10 or k141_153_12 or k141_166_34 | -
ACGApts: N-Acetyl-D-glucosamine transport via PEP:Pyr PTS | N-Acetyl-D-glucosamine [extracellular space] + Phosphoenolpyruvate [cytosol] => N-Acetyl-D-glucosamine 6-phosphate [cytosol] + Pyruvate [cytosol] | several | - | k141_136_44 or k141_80_456 or (k141_136_44 and k141_86_86) or (k141_136_44 and k141_83_8 and k141_86_86) | -
GALpts: Galactose transport via PTS | D-Galactose [extracellular space] + Phosphoenolpyruvate [cytosol] <=> D-Galactose 6-phosphate [cytosol] + Pyruvate [cytosol] | several | - | k141_136_44 and k141_65_107 and k141_65_108 | -
LACpts: Lactose transport via PEP:Pyr PTS | Lactose [extracellular space] + Phosphoenolpyruvate [cytosol] <=> Lactose-6-phosphate [cytosol] + Pyruvate [cytosol] | several | - | k141_65_107 and k141_65_108 | -
ADNt2: Adenosine transport in via proton symport | Adenosine [extracellular space] + H+ [extracellular space] => Adenosine [cytosol] + H+ [cytosol] | several | - | k141_111_88 | -
ALAGLNtr: Dipeptide transport via ABC system ala-gln | Ala-Gln [extracellular space] + ATP [cytosol] + H2O [cytosol] => ADP [cytosol] + Ala-Gln [cytosol] + H+ [cytosol] + Phosphate [cytosol] | several | - | k141_65_7 | -
ALAGLYtr: Dipeptide transport via ABC system ala-gly | L-alanylglycine [extracellular space] + ATP [cytosol] + H2O [cytosol] => ADP [cytosol] + L-alanylglycine [cytosol] + H+ [cytosol] + Phosphate [cytosol] | several | - | k141_65_7 | -
ALAHIStr: Dipeptide transport via ABC system ala-his | Ala-His [extracellular space] + ATP [cytosol] + H2O [cytosol] => ADP [cytosol] + Ala-His [cytosol] + H+ [cytosol] + Phosphate [cytosol] | several | - | k141_65_7 | -
ALALEUt: Dipeptide transport via ABC system ala-leu | Ala-Leu [extracellular space] + ATP [cytosol] + H2O [cytosol] => ADP [cytosol] + Ala-Leu [cytosol] + H+ [cytosol] + Phosphate [cytosol] | several | - | k141_65_7 | -
ALATHRtr: Dipeptide transport via ABC system ala-thr | Ala-L-Thr-L [extracellular space] + ATP [cytosol] + H2O [cytosol] => ADP [cytosol] + Ala-L-Thr-L [cytosol] + H+ [cytosol] + Phosphate [cytosol] | several | - | k141_65_7 | -
ALAabc: L-alanine transport via ABC system | L-Alanine [extracellular space] + ATP [cytosol] + H2O [cytosol] => ADP [cytosol] + L-Alanine [cytosol] + H+ [cytosol] + Phosphate [cytosol] | several | - | k141_103_66 or k141_107_83 or k141_65_282 or k141_65_283 or (k141_30_79 and k141_30_80 and k141_30_81 and k141_30_82) | -
ARBTpts: Arbutin transport via PEPPyr PTS | Arbutin [extracellular space] + Phosphoenolpyruvate [cytosol] => Arbutin 6-phosphate [cytosol] + Pyruvate [cytosol] | several | - | k141_136_44 or (k141_136_44 and k141_80_456) | -
ARBt2r: L-arabinose transport via proton symport | L-Arabinose [extracellular space] + H+ [extracellular space] => L-Arabinose [cytosol] + H+ [cytosol] | several | - | k141_108_19 or k141_80_329 | -
ASCBpts: L-ascorbate transport via PEP:Pyr PTS | L-Ascorbate [extracellular space] + Phosphoenolpyruvate [cytosol] => L-ascorbate-6-phosphate [cytosol] + Pyruvate [cytosol] | several | - | k141_136_44 and k141_76_187 | -
ASNt2r: L asparagine reversible transport via proton symport | L-Asparagine [extracellular space] + H+ [extracellular space] => L-Asparagine [cytosol] + H+ [cytosol] | several | - | k141_111_96 or k141_144_68 or k141_76_135 | -
ASO3tex_1: Arsenite transport via diffusion (extracellular to cytoplasm) | Arsenite [cytosol] <=> Arsenite [extracellular space] | several | - | k141_30_27 | -
ASO4t: Arsenate transporter | Arsenate [cytosol] => Arsenate [extracellular space] | several | - | k141_30_27 | -
ASPabc: L-aspartate transport via ABC system | L-Aspartate [extracellular space] + ATP [cytosol] + H2O [cytosol] => ADP [cytosol] + L-Aspartate [cytosol] + H+ [cytosol] + Phosphate [cytosol] | several | 3.6.3.21 | k141_103_66 or k141_107_83 or k141_65_282 or k141_65_283 or (k141_65_282 and k141_65_283) or (k141_86_70 and k141_86_71 and k141_86_72) | -
ASPt2r: L aspartate reversible transport via proton symport | L-Aspartate [extracellular space] + H+ [extracellular space] => L-Aspartate [cytosol] + H+ [cytosol] | several | - | k141_108_23 or k141_111_96 or k141_144_68 or k141_76_135 or k141_76_72 | -
BALAt2r: Beta Alanine transport in via proton symport | Beta-Alanine [extracellular space] + H+ [extracellular space] => Beta-Alanine [cytosol] + H+ [cytosol] | several | - | k141_80_505 | -
BUTSabc: Butanesulfonate transport via ABC system | ATP [cytosol] + Butanesulfonate [extracellular space] + H2O [cytosol] => ADP [cytosol] + Butanesulfonate [cytosol] + H+ [cytosol] + Phosphate [cytosol] | several | - | k141_103_74 and k141_167_127 | -
CA2abc1: Calcium efflux  via ABC system | ATP [cytosol] + Calcium [cytosol] + H2O [cytosol] => ADP [cytosol] + Calcium [extracellular space] + H+ [cytosol] + Phosphate [cytosol] | several | 3.6.3.8 | k141_129_12 | -
CAt4: Calcium transport inout via proton antiporter | Calcium [cytosol] + H+ [extracellular space] => Calcium [extracellular space] + H+ [cytosol] | several | - | k141_78_13 | -
CCPpp: Cytochrome c peroxidase | 2 Ferrocytochrome c C42H53FeN8O6S2 [cytosol] + Hydrogen peroxide [periplasm] => 2 Ferricytochrome c C42H52FeN8O6S2 [cytosol] + 2 H2O [periplasm] | several | - | k141_150_91 | -
CD2abc1: Cadmium transport out via ABC system | ATP [cytosol] + Cadmium [cytosol] + H2O [cytosol] => ADP [cytosol] + Cadmium [extracellular space] + H+ [cytosol] + Phosphate [cytosol] | several | 3.6.3.3, 3.6.3.46 | k141_167_12 or k141_30_67 | -
CELLBabc: Cellobiose transport via ATP transporter | ATP [cytosol] + Cellobiose [extracellular space] + H2O [cytosol] => ADP [cytosol] + Cellobiose [cytosol] + H+ [cytosol] + Phosphate [cytosol] | several | - | k141_28_12 and k141_28_65 | -
CRNabc: L-carnitine transport via ABC system | ATP [cytosol] + L-Carnitine [extracellular space] + H2O [cytosol] => ADP [cytosol] + L-Carnitine [cytosol] + H+ [cytosol] + Phosphate [cytosol] | several | - | k141_111_122 or (k141_111_122 and k141_111_123) | -
CSNt2: Cytosine transport in via proton symport | Cytosine [extracellular space] + H+ [extracellular space] => Cytosine [cytosol] + H+ [cytosol] | several | - | k141_122_17 | -
CTBTabc: Crotonobetaine transport in via ABC system | ATP [cytosol] + Crotonobetaine [extracellular space] + H2O [cytosol] => ADP [cytosol] + Crotonobetaine [cytosol] + H+ [cytosol] + Phosphate [cytosol] | several | - | k141_111_122 or (k141_111_122 and k141_111_123) | -
CYSabc: L-cysteine transport via ABC system | ATP [cytosol] + L-Cysteine [extracellular space] + H2O [cytosol] => ADP [cytosol] + L-Cysteine [cytosol] + H+ [cytosol] + Phosphate [cytosol] | several | 3.6.3.21 | k141_103_66 or k141_107_83 or k141_65_282 or k141_65_283 or (k141_136_130 and k141_65_283) | -
CYTDt2: Cytidine transport in via proton symport | Cytidine [extracellular space] + H+ [extracellular space] => Cytidine [cytosol] + H+ [cytosol] | several | - | k141_111_88 or k141_111_91 or k141_136_58 | -
Clt: Major Facilitator(MFS) TCDB:2.A.1.14.6 | Chloride [extracellular space] <=> Chloride [cytosol] | several | - | k141_125_38 | -
DALAt2r: D-alanine transport via proton symport | D-Alanine [extracellular space] + H+ [extracellular space] => D-Alanine [cytosol] + H+ [cytosol] | several | - | k141_104_2 or k141_129_184 or k141_145_4 | -
DDCAt2pp: Dodecanoate transport via proton symport | Dodecanoate (n-C12:0) [periplasm] + H+ [periplasm] => Dodecanoate (n-C12:0) [cytosol] + H+ [cytosol] | several | - | k141_136_90 | -
DHAt: Dihydroxyacetone transport via facilitated diffusion | Dihydroxyacetone [extracellular space] <=> Dihydroxyacetone [cytosol] | several | - | k141_79_58 | -
DIPEPabc1: Dipeptide transport via ABC system  ala asp | Ala L asp L [extracellular space] + ATP [cytosol] + H2O [cytosol] => ADP [cytosol] + Ala L asp L [cytosol] + H+ [cytosol] + Phosphate [cytosol] | several | - | k141_65_7 or (k141_28_13 and k141_28_14 and k141_28_15 and k141_28_90) | -
DIPEPabc10: Dipeptide transport via ABC system  gly glu | ATP [cytosol] + Gly glu L [extracellular space] + H2O [cytosol] => ADP [cytosol] + Gly glu L [cytosol] + H+ [cytosol] + Phosphate [cytosol] | several | - | k141_65_7 or (k141_28_13 and k141_28_14 and k141_28_15 and k141_28_90) | -
DIPEPabc12: Dipeptide transport via ABC system  met ala | ATP [cytosol] + H2O [cytosol] + Met L ala L C8H16N2O3S [extracellular space] => ADP [cytosol] + H+ [cytosol] + Met L ala L C8H16N2O3S [cytosol] + Phosphate [cytosol] | several | - | k141_65_7 or (k141_28_13 and k141_28_14 and k141_28_15 and k141_28_90) | -
DIPEPabc13: Dipeptide transport via ABC system  gly asp | ATP [cytosol] + Gly asp L [extracellular space] + H2O [cytosol] => ADP [cytosol] + Gly asp L [cytosol] + H+ [cytosol] + Phosphate [cytosol] | several | - | k141_65_7 or (k141_28_13 and k141_28_14 and k141_28_15 and k141_28_90) | -
DIPEPabc14: Dipeptide transport via ABC system  gly pro L | ATP [cytosol] + Gly pro L C7H12N2O3 [extracellular space] + H2O [cytosol] => ADP [cytosol] + Gly pro L C7H12N2O3 [cytosol] + H+ [cytosol] + Phosphate [cytosol] | several | - | k141_65_7 or (k141_28_13 and k141_28_14 and k141_28_15 and k141_28_90) | -
DIPEPabc15: Dipeptide transport via ABC system  cgly | ATP [cytosol] + Cys Gly [extracellular space] + H2O [cytosol] => ADP [cytosol] + Cys Gly [cytosol] + H+ [cytosol] + Phosphate [cytosol] | several | - | k141_65_7 or (k141_28_13 and k141_28_14 and k141_28_15 and k141_28_90) | -
DIPEPabc3: Dipeptide transport via ABC system  ala glu | Ala L glu L [extracellular space] + ATP [cytosol] + H2O [cytosol] => ADP [cytosol] + Ala L glu L [cytosol] + H+ [cytosol] + Phosphate [cytosol] | several | - | k141_65_7 or (k141_28_13 and k141_28_14 and k141_28_15 and k141_28_90) | -
DIPEPabc8: Dipeptide transport via ABC system  gly asn | ATP [cytosol] + Gly asn L [extracellular space] + H2O [cytosol] => ADP [cytosol] + Gly asn L [cytosol] + H+ [cytosol] + Phosphate [cytosol] | several | - | k141_65_7 or (k141_28_13 and k141_28_14 and k141_28_15 and k141_28_90) | -
DRIBtex_1: 5-Deoxy-D-ribose transport by diffusion | 5'-deoxyribose [cytosol] => 5'-deoxyribose [extracellular space] | several | - | - | -
DRU1Ptex: S-methyl-5-thio-D-ribose 1-phosphate transport via diffusion | 5-Methylthio-5-deoxy-D-ribulose 1-phosphate [cytosol] => 5-Methylthio-5-deoxy-D-ribulose 1-phosphate [extracellular space] | several | - | - | -
DSERt2: D-serine transport via proton symport | H+ [extracellular space] + D-Serine [extracellular space] => H+ [cytosol] + D-Serine [cytosol] | several | - | k141_104_2 or k141_129_184 or k141_145_4 | -
DXYLUDtex: 1-deoxy-d-xyluose transport | 1-deoxy-D-xylulose [extracellular space] <=> 1-deoxy-D-xylulose [periplasm] | several | - | k141_111_37 or k141_144_10 or k141_153_12 or k141_166_34 | -
ETHAt6: Ethanolamine transport inout via proton symport | Ethanolamine [extracellular space] + H+ [extracellular space] => Ethanolamine [cytosol] + H+ [cytosol] | several | - | k141_136_1 | -
ETHSabc: Ethanesulfonate transport via ABC system | ATP [cytosol] + Ethanesulfonate [extracellular space] + H2O [cytosol] => ADP [cytosol] + Ethanesulfonate [cytosol] + H+ [cytosol] + Phosphate [cytosol] | several | - | k141_103_74 and k141_167_127 | -
FE2abc: Iron (II) transport via ABC system | ATP [cytosol] + Fe2+ [extracellular space] + H2O [cytosol] => ADP [cytosol] + Fe2+ [cytosol] + H+ [cytosol] + Phosphate [cytosol] | several | - | k141_30_130 or k141_80_95 or (k141_80_97 and k141_86_9) or (k141_80_97 and k141_86_7 and k141_86_9) or (k141_124_4 and k141_124_5 and k141_124_6 and k141_86_7) | -
FE3DCITabc: Iron transport from ferric-dicitrate via ABC system | ATP [cytosol] + Fe(III)dicitrate [extracellular space] + H2O [cytosol] => ADP [cytosol] + 2 Citrate [cytosol] + Iron (Fe3+) [cytosol] + H+ [cytosol] + Phosphate [cytosol] | several | - | k141_80_97 and k141_86_9 | -
FE3t: Ferric iron uptake, plasma membrane | Iron (Fe3+) [extracellular space] <=> Iron (Fe3+) [cytosol] | several | - | k141_103_4 or (k141_103_3 and k141_103_4) | -
FE3abc: Iron (III) transport via ABC system | ATP [cytosol] + Iron (Fe3+) [extracellular space] + H2O [cytosol] => ADP [cytosol] + Iron (Fe3+) [cytosol] + H+ [cytosol] + Phosphate [cytosol] | several | 3.6.3.30 | k141_30_13 or k141_30_14 or k141_76_30 or k141_78_36 or k141_86_7 or (k141_30_13 and k141_30_14) or (k141_30_13 and k141_78_36) or (k141_30_14 and k141_78_37) or (k141_78_36 and k141_78_37) | -
FEDCabc: Iron  III  dicitrate transport via ABC system | ATP [cytosol] + 2 Citrate [extracellular space] + Iron (Fe3+) [extracellular space] + H2O [cytosol] => ADP [cytosol] + 2 Citrate [cytosol] + Iron (Fe3+) [cytosol] + H+ [cytosol] + Phosphate [cytosol] | several | - | k141_124_3 or k141_30_14 or (k141_30_13 and k141_30_14) or (k141_78_36 and k141_78_37) or (k141_124_4 and k141_124_6 and k141_80_96) | -
FORt2: Formate transport in via proton symport | Formate [extracellular space] + H+ [extracellular space] => Formate [cytosol] + H+ [cytosol] | several | - | k141_138_41 or k141_166_9 | -
FRUpts: D-fructose transport via PEP:Pyr PTS | D-Fructose [extracellular space] + Phosphoenolpyruvate [cytosol] => D-Fructose 1-phosphate [cytosol] + Pyruvate [cytosol] | several | - | k141_111_85 or k141_157_130 or (k141_111_85 and k141_136_44) or (k141_136_44 and k141_65_186) or (k141_136_44 and k141_65_187) or (k141_136_44 and k141_65_188) or (k141_157_132 and k141_65_188) or (k141_79_83 and k141_79_84) or (k141_157_132 and k141_65_188 and k141_76_14) or (k141_157_133 and k141_65_188 and k141_76_15) or (k141_136_44 and k141_65_186 and k141_65_187 and k141_65_188) or (k141_157_132 and k141_65_186 and k141_65_188 and k141_76_14) | -
FUMt2r: Fumarate reversible transport via symport | Fumarate [extracellular space] + H+ [extracellular space] => Fumarate [cytosol] + H+ [cytosol] | several | - | k141_150_76 or k141_86_170 | -
GALCTNt2r: D-galactonate transport via proton symport, reversible | D-Galactonate [extracellular space] + H+ [extracellular space] => D-Galactonate [cytosol] + H+ [cytosol] | several | - | k141_129_128 | -
GALCTRt2: Galactarate transport in via proton symport | D Galactarate [extracellular space] + H+ [extracellular space] => D Galactarate [cytosol] + H+ [cytosol] | several | - | k141_80_379 | -
GALTpts: Galactitol transport via PEP:Pyr PTS | Galactitol [extracellular space] + Phosphoenolpyruvate [cytosol] => Galactitol 1-phosphate [cytosol] + Pyruvate [cytosol] | several | - | k141_136_44 or (k141_111_161 and k141_30_50) or (k141_136_44 and k141_30_50) | -
GALURt2r: D-galacturonate transport via proton symport, reversible | D-Galacturonate [extracellular space] + H+ [extracellular space] => D-Galacturonate [cytosol] + H+ [cytosol] | several | - | k141_129_128 | -
GALabc: D-galactose transport via ABC system | ATP [cytosol] + D-Galactose [extracellular space] + H2O [cytosol] => ADP [cytosol] + D-Galactose [cytosol] + H+ [cytosol] + Phosphate [cytosol] | several | 3.6.3.17 | k141_111_102 or (k141_76_27 and k141_76_28 and k141_76_29) | -
GALt2: D galactose transport in via proton symport | D-Galactose [extracellular space] + H+ [extracellular space] => D-Galactose [cytosol] + H+ [cytosol] | several | - | k141_129_221 or k141_65_145 or k141_76_117 or k141_80_329 or k141_80_367 | -
GAMpts: D-glucosamine transport via PEP:Pyr PTS | D-Glucosamine [extracellular space] + Phosphoenolpyruvate [cytosol] => D-Glucosamine 6-phosphate [cytosol] + Pyruvate [cytosol] | several | - | k141_129_10 or k141_136_44 or k141_80_456 or (k141_136_44 and k141_86_86) | -
GBBTNabc: Gamma butyrobetaine transport in via ABC system | ATP [cytosol] + Gamma-butyrobetaine [extracellular space] + H2O [cytosol] => ADP [cytosol] + Gamma-butyrobetaine [cytosol] + H+ [cytosol] + Phosphate [cytosol] | several | - | k141_111_122 and k141_111_123 | -
GLCNt2r: D-gluconate transport via proton symport, reversible | D-Gluconate [extracellular space] + H+ [extracellular space] => D-Gluconate [cytosol] + H+ [cytosol] | several | - | k141_30_123 | -
GLCURt2r: D-glucuronate transport via proton symport, reversible | D-Glucuronate [extracellular space] + H+ [extracellular space] => D-Glucuronate [cytosol] + H+ [cytosol] | several | - | k141_129_128 or k141_80_395 | -
GLCabc: D-glucose transport via ABC system | ATP [cytosol] + D-Glucose [extracellular space] + H2O [cytosol] => ADP [cytosol] + D-Glucose [cytosol] + H+ [cytosol] + Phosphate [cytosol] | several | 3.6.3.17 | k141_30_85 or (k141_30_86 and k141_76_27) or (k141_30_84 and k141_30_86 and k141_76_27) or (k141_76_27 and k141_76_28 and k141_76_29) | -
GLCpts: D-glucose transport via PEP:Pyr PTS | D-Glucose [extracellular space] + Phosphoenolpyruvate [cytosol] => D-Glucose 6-phosphate [cytosol] + Pyruvate [cytosol] | several | - | k141_80_456 or (k141_125_9 and k141_136_43) or (k141_136_44 and k141_65_186) or (k141_136_44 and k141_65_187) or (k141_136_44 and k141_65_188) or (k141_136_44 and k141_83_8) | -
GLNabc: L-glutamine transport via ABC system | ATP [cytosol] + L-Glutamine [extracellular space] + H2O [cytosol] => ADP [cytosol] + L-Glutamine [cytosol] + H+ [cytosol] + Phosphate [cytosol] | several | 3.6.3.21 | k141_103_66 or k141_107_4 or k141_107_83 or k141_65_282 or k141_65_283 or (k141_107_4 and k141_107_81) or (k141_107_82 and k141_107_83) or (k141_136_128 and k141_86_70) or (k141_107_83 and k141_65_283 and k141_65_285) or (k141_107_81 and k141_157_2 and k141_65_283 and k141_86_71) | -
GLUCAN2abc: Glucan transport via ATP transporter | ATP [cytosol] + Beta-1,3/1,4-glucan (Barley, n=6, Glc beta1->3,4 Glc) [extracellular space] + H2O [cytosol] => ADP [cytosol] + Beta-1,3/1,4-glucan (Barley, n=6, Glc beta1->3,4 Glc) [cytosol] + H+ [cytosol] + Phosphate [cytosol] | several | - | k141_111_73 | -
GLUCANabc: Glucan transport via ATP transporter | ATP [cytosol] + Beta-1,3/1,4-glucan (Barley, n=4, Glc beta1->3,4 Glc) [extracellular space] + H2O [cytosol] => ADP [cytosol] + Beta-1,3/1,4-glucan (Barley, n=4, Glc beta1->3,4 Glc) [cytosol] + H+ [cytosol] + Phosphate [cytosol] | several | - | k141_111_73 | -
GLUabc: L-glutamate transport via ABC system | ATP [cytosol] + L-Glutamate [extracellular space] + H2O [cytosol] => ADP [cytosol] + L-Glutamate [cytosol] + H+ [cytosol] + Phosphate [cytosol] | several | 3.6.3.21 | k141_103_66 or k141_107_83 or k141_65_282 or k141_65_283 or (k141_107_82 and k141_107_83) or (k141_65_282 and k141_65_283) or (k141_86_70 and k141_86_71 and k141_86_72) | -
GLUt2r: L glutamate transport via proton symport  reversible | L-Glutamate [extracellular space] + H+ [extracellular space] => L-Glutamate [cytosol] + H+ [cytosol] | several | - | k141_108_23 or k141_111_96 or k141_65_145 or k141_76_72 | -
GLUt4: Na+/glutamate symport | L-Glutamate [extracellular space] + Sodium [extracellular space] => L-Glutamate [cytosol] + Sodium [cytosol] | several | - | k141_108_23 or k141_65_100 or k141_76_72 or k141_86_130 | -
GLY3Pt2: Glycerol 3 phosphate transport in via proton symport | Glycerol 3-phosphate [extracellular space] + H+ [extracellular space] => Glycerol 3-phosphate [cytosol] + H+ [cytosol] | several | - | k141_111_9 | -
GLYBabc: Glycine betaine transport via ABC system | ATP [cytosol] + Glycine betaine [extracellular space] + H2O [cytosol] => ADP [cytosol] + Glycine betaine [cytosol] + H+ [cytosol] + Phosphate [cytosol] | several | - | k141_111_122 or (k141_111_120 and k141_111_122) or (k141_111_122 and k141_111_123) or (k141_80_488 and k141_80_489) or (k141_111_120 and k141_111_122 and k141_80_489) | -
GLYBt2r: Glycine betaine transport via proton symport, reversible | Glycine betaine [extracellular space] + H+ [extracellular space] => Glycine betaine [cytosol] + H+ [cytosol] | several | - | k141_20_8 | -
GLYC3Pabc: Sn-Glycerol 3-phosphate transport via ABC system | ATP [cytosol] + Glycerol 3-phosphate [extracellular space] + H2O [cytosol] => ADP [cytosol] + Glycerol 3-phosphate [cytosol] + H+ [cytosol] + Phosphate [cytosol] | several | 3.6.3.20 | (k141_30_83 and k141_30_84) or (k141_30_85 and k141_30_86) | -
GLYC3Pt6: Glycerol-3-phosphate : phosphate antiporter | Glycerol 3-phosphate [extracellular space] + Phosphate [cytosol] => Glycerol 3-phosphate [cytosol] + Phosphate [extracellular space] | several | - | k141_111_9 or k141_132_65 or k141_132_91 | -
GLYCYSabc: Gly-Cys ABC transporters | ATP [cytosol] + Gly-Cys [extracellular space] + H2O [cytosol] => ADP [cytosol] + Gly-Cys [cytosol] + Phosphate [cytosol] | several | - | k141_65_7 | -
GLYGLNtr: Dipeptide transport via ABC system gly-gln | ATP [cytosol] + Gly-Gln [extracellular space] + H2O [cytosol] => ADP [cytosol] + Gly-Gln [cytosol] + H+ [cytosol] + Phosphate [cytosol] | several | - | k141_65_7 | -
GLYGLYGLNtr: Tripeptide transport | ATP [cytosol] + Glycine-glycine-glutamine tripeptide [extracellular space] + H2O [cytosol] => ADP [cytosol] + Glycine-glycine-glutamine tripeptide [cytosol] + H+ [cytosol] + Phosphate [cytosol] | several | - | k141_65_7 | -
GLYLEUtr: Gly-Leu ABC transporters | ATP [cytosol] + Gly-Leu [extracellular space] + H2O [cytosol] => ADP [cytosol] + Gly-Leu [cytosol] + Phosphate [cytosol] | several | - | k141_65_7 | -
GLYMETtr: Dipeptide transport via ABC system gly-met | ATP [cytosol] + Gly-Met [extracellular space] + H2O [cytosol] => ADP [cytosol] + Gly-Met [cytosol] + H+ [cytosol] + Phosphate [cytosol] | several | - | k141_65_7 | -
GLYPHEtr: Gly-Phe ABC transporters | ATP [cytosol] + Gly-Phe [extracellular space] + H2O [cytosol] => ADP [cytosol] + Gly-Phe [cytosol] + Phosphate [cytosol] | several | - | k141_65_7 | -
GLYTYRabc: Gly-Try ABC transporters | ATP [cytosol] + Gly-Tyr [extracellular space] + H2O [cytosol] => ADP [cytosol] + Gly-Tyr [cytosol] + Phosphate [cytosol] | several | - | k141_65_7 | -
GLYabcpp: Glycine transport via ABC system | ATP [cytosol] + Glycine [periplasm] + H2O [cytosol] => ADP [cytosol] + Glycine [cytosol] + H+ [cytosol] + Phosphate [cytosol] | several | - | (k141_30_80 and k141_30_81 and k141_30_82) or (k141_157_2 and k141_157_3 and k141_157_4 and k141_157_5) | -
GTHRDt2_1: Glutathione transport | ATP [cytosol] + Reduced glutathione [extracellular space] + H2O [cytosol] => ADP [cytosol] + Reduced glutathione [cytosol] + H+ [cytosol] + Phosphate [cytosol] | several | - | (k141_107_60 and k141_28_14) or (k141_136_130 and k141_65_283) or (k141_65_282 and k141_65_283) or (k141_107_57 and k141_107_60 and k141_111_73 and k141_28_66) or (k141_107_57 and k141_107_60 and k141_28_65 and k141_28_66) or (k141_107_60 and k141_111_73 and k141_28_64 and k141_28_66) or (k141_107_60 and k141_111_73 and k141_28_66 and k141_30_57) or (k141_107_60 and k141_28_64 and k141_28_65 and k141_28_66) or (k141_107_60 and k141_28_65 and k141_28_66 and k141_30_57) | -
H2St1: H2s transport (diffusion) | Hydrogen sulfide [cytosol] <=> Hydrogen sulfide [extracellular space] | several | - | none (spontaneous) | -
HCO3abc: Bicarbonate transport via ABC | ATP [cytosol] + H2O [cytosol] + Bicarbonate [extracellular space] => ADP [cytosol] + H+ [cytosol] + Bicarbonate [cytosol] + Phosphate [cytosol] | several | - | k141_107_72 | -
HDCAt2pp: Hexadecanoate transport via proton symport | H+ [periplasm] + Hexadecanoate (n-C16:0) [periplasm] => H+ [cytosol] + Hexadecanoate (n-C16:0) [cytosol] | several | - | k141_136_93 | -
HEMEti: Heme transport via ABC system | ATP [cytosol] + H2O [cytosol] + Protoheme [extracellular space] => ADP [cytosol] + H+ [cytosol] + Protoheme [cytosol] + Phosphate [cytosol] | several | 3.6.3.41 | k141_111_52 or k141_124_6 or (k141_124_5 and k141_124_6) | -
HEXSabc: Hexanesulfonate transport via ABC system | ATP [cytosol] + H2O [cytosol] + Hexanesulfonate [extracellular space] => ADP [cytosol] + H+ [cytosol] + Hexanesulfonate [cytosol] + Phosphate [cytosol] | several | - | k141_103_74 and k141_167_127 | -
HGt: Mercury transport | Mercury charged 2 [extracellular space] <=> Mercury charged 2 [cytosol] | several | - | - | -
HISabc: L-histidine transport via ABC system | ATP [cytosol] + H2O [cytosol] + L-Histidine [extracellular space] => ADP [cytosol] + H+ [cytosol] + L-Histidine [cytosol] + Phosphate [cytosol] | several | 3.6.3.21 | k141_103_66 or k141_107_83 or k141_136_126 or k141_136_128 or k141_136_129 or k141_136_130 or k141_65_282 or k141_65_283 | -
HISt2r: L histidine reversible transport via proton symport | H+ [extracellular space] + L-Histidine [extracellular space] => H+ [cytosol] + L-Histidine [cytosol] | several | - | k141_111_96 | -
HMPPtr: Hydroxymethl pyrimidine phosphate ABC transport | 4-Amino-5-hydroxymethyl-2-methylpyrimidine [extracellular space] + ATP [cytosol] + H2O [cytosol] => 4-Amino-5-hydroxymethyl-2-methylpyrimidine [cytosol] + ADP [cytosol] + H+ [cytosol] + Phosphate [cytosol] | several | - | k141_107_72 | -
HPACt2r: Ydroxyphenylacetate transport in via proton symporter | 4-Hydroxyphenylacetate [extracellular space] + H+ [extracellular space] => 4-Hydroxyphenylacetate [cytosol] + H+ [cytosol] | several | - | k141_129_119 | -
HQNt6: Hydroquinone transport inout via proton symport | H+ [extracellular space] + Hydroquinone [extracellular space] <=> H+ [cytosol] + Hydroquinone [cytosol] | several | - | - | -
ILEabc: L-isoleucine transport via ABC system | ATP [cytosol] + H2O [cytosol] + L-Isoleucine [extracellular space] => ADP [cytosol] + H+ [cytosol] + L-Isoleucine [cytosol] + Phosphate [cytosol] | several | - | k141_103_66 or k141_107_83 or k141_65_282 or k141_65_283 or (k141_30_79 and k141_30_80 and k141_30_81 and k141_30_82) | -
ILEt2r: L isoleucine reversible transport via proton symport | H+ [extracellular space] + L-Isoleucine [extracellular space] => H+ [cytosol] + L-Isoleucine [cytosol] | several | - | k141_167_96 | -
INSTabc: Inositol transport in via ABC transport | ATP [cytosol] + H2O [cytosol] + Myo-Inositol [extracellular space] => ADP [cytosol] + H+ [cytosol] + Myo-Inositol [cytosol] + Phosphate [cytosol] | several | - | k141_30_86 | -
INSTt2: Inositol transport in via proton symport | H+ [extracellular space] + Myo-Inositol [extracellular space] => H+ [cytosol] + Myo-Inositol [cytosol] | several | - | k141_129_221 or k141_80_206 or k141_80_329 | -
INSt2: Inosine transport in via proton symport | H+ [extracellular space] + Inosine [extracellular space] => H+ [cytosol] + Inosine [cytosol] | several | - | k141_136_58 | -
ISTNTabc: Isethionate transport via ABC system | ATP [cytosol] + H2O [cytosol] + Isethionate [extracellular space] => ADP [cytosol] + H+ [cytosol] + Isethionate [cytosol] + Phosphate [cytosol] | several | - | k141_103_74 and k141_167_127 | -
LCTSabc: Lactose transport via ABC system (import) | ATP [cytosol] + H2O [cytosol] + Lactose [extracellular space] => ADP [cytosol] + H+ [cytosol] + Lactose [cytosol] + Phosphate [cytosol] | several | - | k141_28_65 or k141_30_85 or (k141_30_84 and k141_30_85) | -
LEUabc: L-leucine transport via ABC system | ATP [cytosol] + H2O [cytosol] + L-Leucine [extracellular space] => ADP [cytosol] + H+ [cytosol] + L-Leucine [cytosol] + Phosphate [cytosol] | several | - | k141_103_66 or k141_107_83 or k141_65_282 or k141_65_283 or (k141_30_79 and k141_30_80 and k141_30_81 and k141_30_82) | -
LEUt4rpp: L-leucine transport in via sodium symport | L-Leucine [periplasm] + Sodium [periplasm] <=> L-Leucine [cytosol] + Sodium [cytosol] | several | - | k141_167_96 | -
LEUt2r: L leucine reversible transport via proton symport | H+ [extracellular space] + L-Leucine [extracellular space] => H+ [cytosol] + L-Leucine [cytosol] | several | - | k141_167_96 | -